One subsystem of Anaerotruncus_SEED_model (itsamit/BovineGut), a genome-scale metabolic model of an organism or community that the file does not name: 3 reactions and 3 genes.
The model file names no subsystems; reactions are grouped by the subsystem or pathway that their identifiers have in BiGG, VMH, KEGG or MetaCyc, so a group may be only a fragment of its pathway.

1. 4-hydroxy-5-phenyltetrahydro-1,3-oxazin-2-one:NAD+ oxidoreductase, EC 1.1.1.1
   NAD + 4-Hydroxy-5-phenyltetrahydro-1,3-oxazin-2-one ⇌ NADH + H+ + 5-Phenyl-1,3-oxazinane-2,4-dione  (cytosol_0)
   Genes: fig|6666666.1104744.peg.3680 or fig|6666666.1104744.peg.3371 or fig|6666666.1104744.peg.3437

2. alcophosphamide:NAD+ oxidoreductase, EC 1.1.1.1
   NADH + H+ + Aldophosphamide ⇌ NAD + Alcophosphamide  (cytosol_0)
   Genes: fig|6666666.1104744.peg.3371 or fig|6666666.1104744.peg.3437 or fig|6666666.1104744.peg.3680

3. 2-phenyl-1,3-propanediol monocarbamate:NAD+ oxidoreductase, EC 1.1.1.1
   NAD + 2-Phenyl-1,3-propanediol monocarbamate ⇌ NADH + H+ + 3-Carbamoyl-2-phenylpropionaldehyde  (cytosol_0)
   Genes: fig|6666666.1104744.peg.3680 or fig|6666666.1104744.peg.3437 or fig|6666666.1104744.peg.3371

Genes: fig|6666666.1104744.peg.3680, fig|6666666.1104744.peg.3371, fig|6666666.1104744.peg.3437

Subsystem: Drug metabolism - cytochrome P450